One subsystem of HB (cumbof/muODE), a genome-scale metabolic model of an organism or community that the file does not name: 11 reactions and 2 genes.

1. L-Aspartate:2-oxoglutarate aminotransferase, EC 2.6.1.1, 2.6.1.57, 2.6.1.27
   2-Oxoglutarate + L-Aspartate ⇌ L-Glutamate + Oxaloacetate  (cytosol)
   Genes: DS996843_1_130 or DS996848_1_51

2. L-Tryptophan:2-oxoglutarate aminotransferase, EC 2.6.1.1, 2.6.1.57, 2.6.1.27
   2-Oxoglutarate + L-Tryptophan ⇌ L-Glutamate + Indolepyruvate  (cytosol)
   Genes: DS996843_1_130 or DS996848_1_51

3. L-Phenylalanine:2-oxoglutarate aminotransferase, EC 2.6.1.1, 2.6.1.57, 2.6.1.27
   2-Oxoglutarate + L-Phenylalanine ⇌ L-Glutamate + Phenylpyruvate  (cytosol)
   Genes: DS996843_1_130 or DS996848_1_51

4. L-Tyrosine:2-oxoglutarate aminotransferase, EC 2.6.1.1, 2.6.1.57, 2.6.1.27
   2-Oxoglutarate + L-Tyrosine ⇌ L-Glutamate + p-hydroxyphenylpyruvate  (cytosol)
   Genes: DS996843_1_130 or DS996848_1_51

5. L-Cysteine:2-oxoglutarate aminotransferase, EC 2.6.1.1, 2.6.1.57, 2.6.1.27
   2-Oxoglutarate + L-Cysteine ⇌ L-Glutamate + Mercaptopyruvate  (cytosol)
   Genes: DS996843_1_130 or DS996848_1_51

6. L-Cysteate:2-oxoglutarate aminotransferase, EC 2.6.1.1, 2.6.1.57, 2.6.1.27
   2-Oxoglutarate + L-Cysteate ⇌ L-Glutamate + 3-Sulfopyruvate  (cytosol)
   Genes: DS996843_1_130 or DS996848_1_51

7. 3-Sulfino-L-alanine:2-oxoglutarate aminotransferase, EC 2.6.1.1, 2.6.1.57, 2.6.1.27
   2-Oxoglutarate + 3-Sulfinoalanine ⇌ L-Glutamate + 3-Sulfinopyruvate  (cytosol)
   Genes: DS996843_1_130 or DS996848_1_51

8. 5-Hydroxy-L-tryptophan:2-oxoglutarate aminotransferase, EC 2.6.1.1, 2.6.1.57, 2.6.1.27
   2-Oxoglutarate + 5-Hydroxy-L-tryptophan ⇌ L-Glutamate + 5-Hydroxyindolepyruvate  (cytosol)
   Genes: DS996843_1_130 or DS996848_1_51

9. 2-keto-4-methylthiobutyrate transamination, EC 2.6.1.1, 2.6.1.57, 2.6.1.27
   L-Glutamate + 4-methylthio 2-oxobutyrate ⇌ 2-Oxoglutarate + L-Methionine  (cytosol)
   Genes: DS996843_1_130 or DS996848_1_51

10. L-erythro-4-Hydroxyglutamate:2-oxoglutarate aminotransferase, EC 2.6.1.1, 2.6.1.57, 2.6.1.27
   2-Oxoglutarate + (2S,4R)-2-amino-4-hydroxypentanedioate ⇌ L-Glutamate + (2R)-2-hydroxy-4-oxopentanedioate  (cytosol)
   Genes: DS996843_1_130 or DS996848_1_51

11. L-arogenate:2-oxoglutarate aminotransferase, EC 2.6.1.1, 2.6.1.57, 2.6.1.27
   Oxaloacetate + Pretyrosine ⇌ L-Aspartate + Prephenate  (cytosol)
   Genes: DS996843_1_130 or DS996848_1_51

Genes: DS996843_1_130, DS996848_1_51

Subsystem: L-phenylalanine degradation II (anaerobic)